Glycerolipid metabolism in Gramella forsetii (strain KT0803)
Subsystem of Path2Models BMID000000140425, a genome-scale metabolic model of Gramella forsetii (strain KT0803). It holds 6 reactions and 12 genes.
The model assigns no subsystems; reactions are grouped by the KEGG pathway of their KEGG reaction, so a group may be only a fragment of its pathway. Arrows are two-way because the pipeline did not curate directions.

1. D-Glyceraldehyde:NAD+ oxidoreductase, EC 1.2.1.3
   H2O + D-glyceraldehyde + NAD(+) ⇌ 2 H(+) + NADH(2-) + D-glycerate  (intracellular)
   Genes: GFO_3401 or MetaCyc_GI79_958_MONOMER or MetaCyc_GI79_967_MONOMER or MetaCyc_GI79_1513_MONOMER or MetaCyc_GI79_3401_MONOMER

2. Glycerol:NADP+ oxidoreductase, EC 1.1.1.1, 1.1.1.2, 1.1.1.21, 1.1.1.72
   H(+) + D-glyceraldehyde + NADPH ⇌ NADP(+) + alditol  (intracellular)
   Genes: GFO_1874

3. acyl-CoA:1-acyl-sn-glycerol-3-phosphate 2-O-acyltransferase, EC 2.3.1.51
   a 1,2-diacylglycerol-3-phosphate + CoA ⇌ 1-acyl-sn-glycerol 3-phosphate + acyl-CoA  (intracellular)
   Genes: GFO_3210 or GFO_3250 or MetaCyc_GI79_3250_MONOMER

4. acyl-CoA:sn-glycerol-3-phosphate 1-O-acyltransferase, EC 2.3.1.15
   CoA + 1-acyl-sn-glycerol 3-phosphate ⇌ acyl-CoA + sn-glycerol 3-phosphate(2-)  (intracellular)

5. ATP:1,2-diacylglycerol 3-phosphotransferase, EC 2.7.1.107
   H(+) + a 1,2-diacylglycerol-3-phosphate + ADP ⇌ ATP + 1,2-diacyl-sn-glycerol  (intracellular)
   Genes: GFO_2181 or MetaCyc_GI79_1035_MONOMER or MetaCyc_GI79_2181_MONOMER

6. 1,2-diacyl-sn-glycerol 3-phosphate phosphohydrolase, EC 3.1.3.4, 3.1.3.81
   1,2-diacyl-sn-glycerol + phosphate ⇌ a 1,2-diacylglycerol-3-phosphate + H2O  (intracellular)
   Genes: GFO_2181

Genes: GFO_3210, GFO_3250, MetaCyc_GI79_3250_MONOMER, GFO_3401, MetaCyc_GI79_958_MONOMER, MetaCyc_GI79_967_MONOMER, MetaCyc_GI79_1513_MONOMER, MetaCyc_GI79_3401_MONOMER, GFO_1874, GFO_2181, MetaCyc_GI79_1035_MONOMER, MetaCyc_GI79_2181_MONOMER